One subsystem of AGORA 1.03 Enterococcus dispar ATCC 51266, a genome-scale metabolic model of Enterococcus dispar ATCC 51266: 7 reactions and 11 genes.

- D-Glutamate ⇌ L-glutamate(1-) in the cytosol. glutamate racemase (EC 5.1.1.3), encoded by 1139219.3.peg.659.
- ATP + L-glutamate(1-) + Ammonium → ADP + L-glutamine + H+ + phosphate in the cytosol. Glutamine Synthetase (EC 6.3.1.2), encoded by 1139219.3.peg.1484.
- L-glutamine + H2O → L-glutamate(1-) + Ammonium in the cytosol. glutaminase (EC 1.4.1.13, 1.4.7.1, 3.5.1.2), encoded by 1139219.3.peg.2214.
- L-glutamate(1-) + H+ → 4-Aminobutanoate + CO2 in the cytosol. Glutamate Decarboxylase (EC 4.1.1.15), encoded by g.29867.CDS.2423.
- L-glutamate(1-) + H2O + NADP+ ⇌ 2-Oxoglutarate + H+ + NADPH + Ammonium in the cytosol. glutamate dehydrogenase (NADP) (EC 1.4.1.13, 1.4.1.3, 1.4.1.4), encoded by 1139219.3.peg.408.
- 2 L-glutamate(1-) + NADP+ ⇌ 2-Oxoglutarate + L-glutamine + H+ + NADPH in the cytosol. L-Glutamate:NADP+ oxidoreductase (transaminating), encoded by (g.29867.CDS.619 or g.29867.CDS.2048) and g.29867.CDS.2029.
- 2-Oxoglutarate + L-glutamine + H+ + NADPH → 2 L-glutamate(1-) + NADP+ in the cytosol. glutamate synthase (NADPH) (EC 1.4.1.13), encoded by 1139219.3.peg.1287 or 1139219.3.peg.1288 or 1139219.3.peg.883.

Genes: 1139219.3.peg.1484, g.29867.CDS.2423, 1139219.3.peg.408, 1139219.3.peg.2214, g.29867.CDS.619, g.29867.CDS.2048, g.29867.CDS.2029, 1139219.3.peg.659, 1139219.3.peg.1287, 1139219.3.peg.1288, 1139219.3.peg.883

Subsystem: Glutamate metabolism